GCF_964062635.1_Pediococcus_ethanolidurans_CIRM-BIA2669_protein_gapfilled_noO2_appliedMedium (Shinzen31/models_gapfilled), a genome-scale metabolic model of an organism or community that the file does not name: subsystems with one or two reactions
The model file names no subsystems; reactions are grouped by the subsystem or pathway that their identifiers have in BiGG, VMH, KEGG or MetaCyc, so a group may be only a fragment of its pathway.

Pentose and glucuronate interconversions
1. L-Arabitol:NADP+ 1-oxidoreductase (rxn01291_c0), EC 1.1.1.21
   L-Lyxitol + NADP <-> L-Arabinose + NADPH + H+  (cytosol)
   Genes: WP_263773398.1 or WP_057805395.1 or WP_216754133.1
2. UTP:alpha-D-glucose-1-phosphate uridylyltransferase (rxn00213_c0), EC 2.7.7.9
   UTP + Glucose-1-phosphate -> PPi + UDP-glucose  (cytosol)
   Genes: WP_057806735.1

superpathway of methylglyoxal degradation
1. D-lactate dehydrogenase (rxn08783_c0), EC 1.1.-.-, 1.1.2.4, 1.1.5.-
   D-Lactate + Ubiquinone-8 -> Pyruvate + Ubiquinol-8  (cytosol)
   Genes: WP_057806758.1

prenylated FMNH2 biosynthesis
1. rxn46694_c0, EC 2.5.1.129
   FMNH2 + DMAP <-> 3,3,4,5-tetramethyl-7-[(2S,3S,4R)-2,3,4-trihydroxy-5-(phosphonatooxy)pentyl]-2,3-dihydro-1H,7H-naphtho[1,8-fg]pteridine-9,11(8H,10H)-dione + Phosphate  (cytosol)
   Genes: WP_216754112.1

D-Alanine metabolism
1. alanine racemase (rxn00283_c0), EC 5.1.1.1
   L-Alanine <-> D-Alanine  (cytosol)
   Genes: WP_216753883.1 or WP_216754413.1
2. D-AlanineD-Alanine ligase (ADP-forming) (rxn00851_c0), EC 6.3.2.4
   ATP + 2 D-Alanine -> Ala-Ala + ADP + Phosphate + H+  (cytosol)
   Genes: WP_057807789.1

superpathway of menaquinol-8 biosynthesis II
1. RXN-10622 (rxn20984_c0)
   Cyclic de-hypoxanthine futalosine <-> 1,4-Dihydroxy-6-naphthoate + UNKNOWN  (cytosol)
2. RXN-12345 (rxn22790_c0)
   Adenosine + Chorismate + UNKNOWN <-> 3-{3-[(2R,3S,4R,5R)-5-(6-amino-9H-purin-9-yl)-3,4-dihydroxytetrahydrofuran-2-yl]propanoyl}benzoate  (cytosol)

Citrate cycle (TCA cycle)
1. (S)-malate hydro-lyase (fumarate-forming) (rxn00799_c0), EC 4.2.1.2
   L-Malate <-> Fumarate + H2O  (cytosol)
   Genes: WP_216754147.1
2. Pyruvate:carbon-dioxide ligase (ADP-forming) (rxn00250_c0), EC 6.4.1.1
   ATP + Pyruvate + H2CO3 -> ADP + Phosphate + Oxaloacetate + H+  (cytosol)
   Genes: WP_260365127.1

Thiamine metabolism
1. ATP:thiamine diphosphotransferase (rxn00440_c0), EC 2.7.6.2
   ATP + Thiamin -> TPP + AMP + H+  (cytosol)
   Genes: WP_216753641.1

(aminomethyl)phosphonate degradation
1. diphosphate phosphohydrolase (rxn00001_c0), EC 3.6.1.1
   H2O + PPi -> 2 Phosphate + H+  (cytosol)
   Genes: WP_057805637.1

glycerol degradation V
1. Phosphoenolpyruvate:glycerone phosphotransferase (rxn00745_c0), EC 2.7.1.121
   Glycerone + Phosphoenolpyruvate <-> Pyruvate + Glycerone-phosphate  (cytosol)
   Genes: WP_057774159.1

NAD/NADH phosphorylation and dephosphorylation
1. ATP:NADH 2'-phosphotransferase (rxn00078_c0), EC 2.7.1.86
   ATP + NADH <-> NADPH + ADP + H+  (cytosol)

Lysine degradation
1. 6-Amino-2-oxohexanoate cyclation (rxn02916_c0)
   2-Oxo-6-aminocaproate -> delta1-Piperideine-2-carboxylate + H2O + H+  (cytosol)

peptidoglycan biosynthesis IV (Enterococcus faecium)
1. rxn45479_c0
   2 Und-PP-{[beta-D-GlcNAc-(1->4)]-MurNAc-L-Ala-gamma-D-iGln-(6-N-beta-D-Asn)-L-Lys-D-Ala-D-Ala}2 <-> a peptidoglycan tetramer with a D,D cross-link (Enterococcus faecium) + D-Alanine  (cytosol)
2. RXN-11351 (rxn21663_c0), EC 3.4.16.4
   3 H2O + 2 Und-PP-{[beta-D-GlcNAc-(1->4)]-MurNAc-L-Ala-gamma-D-iGln-(6-N-beta-D-Asn)-L-Lys-D-Ala-D-Ala}2 -> 4 D-Alanine + Bactoprenyl diphosphate + a peptidoglycan tetramer with a D,D cross-link (Enterococcus faecium)  (cytosol)

Propanoate metabolism
1. propanoyl-CoA:phosphate propanoyltransferase (rxn00670_c0), EC 2.3.1.-, 2.3.1.222, 2.3.1.8
   Propionyl-CoA + Phosphate <-> Propionyl phosphate + CoA  (cytosol)
   Genes: WP_216753210.1
2. Propane-1,3-diol:NAD+ 1-oxidoreductase (rxn01710_c0), EC 1.1.1.1, 1.1.1.202
   Propanal + NADH + H+ <-> Optal + NAD  (cytosol)
   Genes: WP_216762570.1 or WP_216753229.1 or WP_216754405.1

sedoheptulose bisphosphate bypass
1. ATP:Sedoheptulose 7-phosphate 1-phosphotransferase (rxn01343_c0), EC 2.7.1.11
   Sedoheptulose7-phosphate + ATP -> Sedoheptulose 1,7-bisphosphate + ADP + H+  (cytosol)
   Genes: WP_057806074.1

Tryptophan metabolism
1. rxn02989 (rxn02989_c0)
   2-Amino-3-carboxymuconate semialdehyde -> Quinolinate + H2O  (cytosol)

Carbon fixation in photosynthetic organisms
1. D-fructose-6-phosphate D-erythrose-4-phosphate-lyase (adding phosphate; acetyl-phosphate-forming) (rxn00548_c0), EC 4.1.2.22
   Phosphate + D-fructose-6-phosphate -> D-Erythrose4-phosphate + H2O + Acetylphosphate  (cytosol)
   Genes: WP_216753233.1
2. Sedoheptulose 1,7-bisphosphate D-glyceraldehyde-3-phosphate-lyase (rxn01334_c0), EC 4.1.2.-, 4.1.2.13
   Sedoheptulose 1,7-bisphosphate <-> Glycerone-phosphate + D-Erythrose4-phosphate  (cytosol)
   Genes: WP_057807955.1

1,3-propanediol biosynthesis (engineered)
1. D-glucose transport in via proton symport (rxn05573_c0)
   D-Glucose [extracellular space] + H+ [extracellular space] <-> D-Glucose [cytosol] + H+ [cytosol]
   Genes: WP_057807957.1

Sulfur metabolism
1. adenosine 3',5'-bisphosphate,sulfite:oxidized-thioredoxin oxidoreductase (3'-phosphoadenosine-5'-phosphosulfate -forming) (rxn05239_c0), EC 1.8.4.8
   3-phosphoadenylylsulfate + trdrd -> Sulfite + Adenosine 3-5-bisphosphate + H+ + trdox  (cytosol)
   Genes: WP_057807099.1 or WP_216753676.1

demethylmenaquinol-8 biosynthesis II
1. RXN-10623 (rxn20985_c0), EC 2.5.1.-
   Farnesylfarnesylgeraniol + 1,4-Dihydroxy-6-naphthoate -> CO2 + PPi + 2-Demethylmenaquinol 8  (cytosol)

Taurine and hypotaurine metabolism
1. ATP:acetate phosphotransferase (rxn00225_c0), EC 2.7.2.1, 2.7.2.15
   ATP + Acetate <-> ADP + Acetylphosphate  (cytosol)
   Genes: WP_260365566.1 or WP_307724344.1
2. acetyl-CoA:phosphate acetyltransferase (rxn00173_c0), EC 2.3.1.8
   Phosphate + Acetyl-CoA <-> CoA + Acetylphosphate  (cytosol)
   Genes: WP_216753210.1

enterobacterial common antigen biosynthesis
1. UDP-N-acetyl-D-glucosamine:undecaprenyl-phosphate N-acetyl-D-glucosamine phosphotransferase (rxn08040_c0), EC 2.7.8.33
   UDP-N-acetylglucosamine + Undecaprenylphosphate <-> Undecaprenyl diphospho N-acetyl-glucosamine + UMP  (cytosol)
   Genes: WP_057805837.1

9-decynoate biosynthesis
1. acyl-[acyl-carrier-protein] synthetase  (n-C10:0) (rxn08021_c0), EC 6.2.1.20
   Decanoate + ATP + ACP -> Decanoyl-ACP + PPi + AMP + H+  (cytosol)
   Genes: WP_056986348.1 or WP_057806205.1

Glycerolipid metabolism
1. ATP:1,2-diacylglycerol 3-phosphotransferase (rxn06139_c0), EC 2.7.1.107
   ATP + 1,2-Diacyl-sn-glycerol <-> ADP + H+ + 1,2-diacyl-sn-glycerol 3-phosphate  (cytosol)
2. Glycerol:NAD+ oxidoreductase (rxn00763_c0), EC 1.1.1.-, 1.1.1.1, 1.1.1.21
   NAD + Glycerol <-> NADH + H+ + D-Glyceraldehyde  (cytosol)
   Genes: WP_216762570.1 or WP_216753229.1 or WP_216754405.1

L-lysine degradation VII
1. RXN-8243 (rxn24718_c0)
   H2O2 + 2-Oxo-6-aminocaproate -> 5-Aminopentanoate + H2O + CO2  (cytosol)

yersiniabactin biosynthesis
1. yersiniabactin synthase (rxn21403_c0)
   (salicyl)adenylate + NADPH + 3 S-Adenosyl-L-methionine + 8 H+ + Malonyl-CoA + 3 L-Cysteine -> Yersiniabactin + 8 H2O + NADP + CoA + AMP + 3 S-Adenosyl-homocysteine  (cytosol)
2. rxn44229_c0
   6 NADPH + 3 S-Adenosyl-L-methionine + 3 H+ + Malonyl-CoA + 3 L-Cysteine + (salicyl)adenylate <-> 8 H2O + 6 NADP + CoA + AMP + Yersiniabactin  (cytosol)

Aminoacyl-tRNA biosynthesis
1. L-Proline:tRNA(Pro) ligase (AMP-forming) (rxn06445_c0), EC 6.1.1.15
   tRNA(Pro) + ATP + L-Proline -> L-Prolyl-tRNA(Pro) + PPi + AMP + 2 H+  (cytosol)
   Genes: WP_216754097.1

adenosylcobalamin biosynthesis I (anaerobic)
1. rxn41859_c0, EC 4.99.1.3
   Sirohydrochlorin + Co2+ <-> 2 H+  (cytosol)

L-lysine biosynthesis I
1. L-Aspartate-4-semialdehyde hydro-lyase (adding pyruvate and cyclizing) (rxn01644_c0), EC 4.2.1.52
   Pyruvate + L-Aspartate4-semialdehyde -> Dihydrodipicolinate + 2 H2O + H+  (cytosol)
   Genes: WP_367369240.1

Inositol phosphate metabolism
1. 1D-myo-Inositol 1-phosphate phosphohydrolase (rxn00881_c0), EC 3.1.3.25
   Inositol 1-phosphate + H2O -> L-Inositol + Phosphate  (cytosol)
   Genes: WP_216754668.1
2. 1D-myo-Inositol 4-phosphate phosphohydrolase (rxn00882_c0), EC 3.1.3.25
   Inositol 4-phosphate + H2O -> Phosphate + L-Inositol  (cytosol)
   Genes: WP_216754668.1

capsaicin biosynthesis
1. RXN-8926 (rxn25238_c0)
   3 H2O + H+ + Isobutyryl-CoA + 2 Malonyl-acyl-carrierprotein- <-> 4 O2 + CoA + 2 ACP + (E)-8-methyl-6-nonenoate  (cytosol)

Nitrogen metabolism
1. carbamate hydro-lyase (rxn05064_c0), EC 3.5.1.110, 4.2.1.104
   Carbamate + 2 H+ -> CO2 + NH3  (cytosol)
2. Nitrile aminohydrolase (rxn00388_c0), EC 3.5.5.1, 3.5.5.2, 3.5.5.5
   2 H2O + R-CN <-> NH3 + Carboxylic acid  (cytosol)

superpathway of phospholipid biosynthesis II (plants)
1. RXN-5641 (rxn32793_c0), EC 4.1.1.-
   L-Serine + H+ -> CO2 + Aminoethanol  (cytosol)

S-adenosyl-L-methionine cycle I
1. S-ribosylhomocysteine lyase (rxn05958_c0), EC 4.4.1.21
   S-Ribosylhomocysteine -> 4-5-dihydroxy-2-3-pentanedione + Homocysteine  (cytosol)
   Genes: WP_057807329.1

pyrimidine deoxyribonucleotides de novo biosynthesis II
1. rxn43505_c0
   H2O + CO2 -> Formate + CTP + H+  (cytosol)

archaetidylserine and archaetidylethanolamine biosynthesis
1. rxn45744_c0
   16 Oxidized-ferredoxins + (2S)-2,3-bis{[(3R,7R,11R)-3,7,11,15-tetramethylhexadecyl]oxy}propyl phosphate <-> 2,3-Bis-O-(geranylgeranyl)glycerol 1-phosphate + 16 Reduced-ferredoxins + 16 H+  (cytosol)

pyoverdine I biosynthesis
1. rxn42091_c0
   L-2,4-Diaminobutyrate + 2 N5-formyl-N5-hydroxy-L-ornithine + 11 ATP + L-Glutamate + L-Lysine + L-Arginine + 2 L-Serine + L-Tyrosine + 2 L-Threonine <-> ferribactin + H2O + 11 PPi + 11 AMP + 22 H+  (cytosol)
2. RXN-11126 (rxn21417_c0)
   L-Glutamate + L-Lysine + L-Arginine + 2 L-Serine + L-Tyrosine + 2 L-Threonine + L-2,4-Diaminobutyrate + 2 N5-formyl-N5-hydroxy-L-ornithine <-> 12 H2O + ferribactin  (cytosol)

lovastatin biosynthesis
1. acyl-CoA:malonyl-CoA C-acyltransferase (decarboxylating, oxoacyl- and enoyl-reducing, thioester-hydrolysing) (rxn07217_c0), EC 2.3.1.161
   11 NADPH + S-Adenosyl-L-methionine + Acetyl-CoA + 18 H+ + 8 Malonyl-CoA -> Dihydromonacolin L + 6 H2O + 11 NADP + 9 CoA + 8 CO2 + S-Adenosyl-homocysteine  (cytosol)

glutamate removal from folates
1. Folatepolyglutamate(n) (rxn41933_c0), EC 3.4.19.9
   H4PteGlun + 2 H2O <-> 2 L-Glutamate + Tetrahydrofolate  (cytosol)

superpathway of chorismate metabolism
1. GTP 7,8-8,9-dihydrolase (rxn00299_c0), EC 3.5.4.16
   H2O + GTP -> Formate + H+ + 7,8-Dihydroneopterin 3'-triphosphate  (cytosol)
   Genes: WP_216753771.1
2. rxn47399_c0, EC 2.6.1.85
   L-Glutamate -> L-Glutamine + Chorismate  (cytosol)

ATP biosynthesis
1. F(1)-ATPase (rxn08173_c0), EC 3.6.3.14, 7.1.2.2
   ADP [cytosol] + Phosphate [cytosol] + 4 H+ [extracellular space] <-> H2O [cytosol] + ATP [cytosol] + 3 H+ [cytosol]
   Genes: WP_216754636.1 or WP_216754638.1 or (WP_057807274.1 and WP_057807280.1 and WP_216754640.1 and WP_216754642.1 and WP_216754639.1) or WP_216754637.1

Biosynthesis of siderophore group nonribosomal peptides
1. Isochorismate pyruvate-hydrolase (rxn02177_c0), EC 3.3.2.1
   H2O + Isochorismate -> 2,3-Dihydroxy-2,3-dihydrobenzoate + Pyruvate  (cytosol)
   Genes: WP_057806495.1

Glyoxylate and dicarboxylate metabolism
1. (R)-Glycerate:NADP+ oxidoreductase (rxn01281_c0), EC 1.1.1.60
   NADP + Glycerate <-> Tartronate semialdehyde + NADPH + H+  (cytosol)
   Genes: WP_216753913.1
2. (R)-Glycerate:NAD+ oxidoreductase (rxn01280_c0), EC 1.1.1.60
   NAD + Glycerate <-> NADH + H+ + Tartronate semialdehyde  (cytosol)
   Genes: WP_216753913.1

pentose phosphate pathway (oxidative branch) I
1. D-glucose-6-phosphate:NADP+ 1-oxidoreductase (rxn00604_c0), EC 1.1.1.363, 1.1.1.49
   NADP + D-glucose-6-phosphate <-> NADPH + H+ + 6-phospho-D-glucono-1-5-lactone  (cytosol)
   Genes: WP_216753443.1

Valine, leucine and isoleucine biosynthesis
1. 2-Oxo-4-methyl-3-carboxypentanoate decarboxylation (rxn01208_c0)
   2-isopropyl-3-oxosuccinate + H+ -> 4MOP + CO2  (cytosol)

pyruvate fermentation to acetate and lactate I
1. pyruvate:NAD+ 2-oxidoreductase (CoA-acetylating) (rxn00154_c0), EC 1.2.1.-, 1.2.1.M10, 1.2.4.1
   NAD + CoA + Pyruvate <-> NADH + CO2 + Acetyl-CoA  (cytosol)

Lipopolysaccharide biosynthesis
1. (R)-3-Hydroxytetradecanoly-[acyl-carrier-protein]:UDP-N-acetyl-glucosamine 3-O-(3-hydroxytetradecanoyl)transferase (rxn06729_c0), EC 2.3.1.129
   UDP-N-acetylglucosamine + H+ + HMA -> UDP-3-O-(beta-hydroxymyristoyl)-N-acetylglucosamine + ACP  (cytosol)
   Genes: WP_056986348.1 or WP_057806205.1

poly(glycerol phosphate) wall teichoic acid biosynthesis
1. CDPglycerol:poly(glycerophosphate) glycerophosphotransferase (rxn06566_c0), EC 2.7.8.12
   CMP -> CDPglycerol  (cytosol)

N10-formyl-tetrahydrofolate biosynthesis
1. rxn48466_c0, EC 2.1.2.1
   L-Serine + H4PteGlun <-> H2O + Glycine  (cytosol)

ketogluconate metabolism
1. 2-dehydro-D-gluconate:NADP+ 2-oxidoreductase (rxn04056_c0), EC 1.1.1.274
   2-Dehydro-D-gluconate + NADP <-> 2,5-diketo-D-gluconate + NADPH + H+  (cytosol)
   Genes: WP_216753710.1

poly(ribitol phosphate) wall teichoic acid biosynthesis I (B. subtilis)
1. UDP-N-acetyl-D-mannosamine:N-acetyl-beta-D-glucosaminyldiphosphoundecaprenol beta-1,4-N-acetylmannosaminyltransferase (rxn03852_c0), EC 2.4.1.187
   UDP-N-acetyl-D-mannosamine + Undecaprenyl diphospho N-acetyl-glucosamine <-> UDP + N-Acetyl-beta-D-mannosaminyl-1,4-N-acetyl-D- glucosaminyldiphosphoundecaprenol  (cytosol)
   Genes: WP_263765885.1

Glutathione metabolism
1. L-cysteinylglycine dipeptidase (rxn00650_c0), EC 3.4.11.1, 3.4.11.2, 3.4.11.23
   Cys-Gly + H2O <-> Glycine + L-Cysteine  (cytosol)
   Genes: WP_216753674.1 or WP_260365816.1

hydrogen production I
1. bifurcating [FeFe] hydrogenase (rxn22535_c0), EC 1.12.1.4
   NAD + 2 H2 + 2 Oxidized-ferredoxins <-> NADH + 3 H+ + 2 Reduced-ferredoxins  (cytosol)

nitrogen fixation I (ferredoxin)
1. NITROGENASE-RXN (rxn20289_c0), EC 1.18.6.1
   16 H2O + 16 ATP + N2 + 8 Reduced-ferredoxins <-> 16 ADP + 16 Phosphate + 2 NH3 + 6 H+ + H2 + 8 Oxidized-ferredoxins  (cytosol)

heterolactic fermentation
1. rxn11040 (rxn11040_c0), EC 1.1.1.343, 1.1.1.44
   NAD + 6-Phospho-D-gluconate -> NADH + CO2 + D-Ribulose5-phosphate  (cytosol)
   Genes: WP_057806322.1

Biotin metabolism
1. Biotin:CoA ligase (AMP-forming) (rxn00792_c0), EC 6.2.1.11, 6.3.4.10, 6.3.4.11
   ATP + BIOT -> Biotinyl-5-AMP + PPi  (cytosol)
   Genes: WP_216753665.1
2. Biotinyl-5'-AMP:apo-[carboxylase] ligase (AMP-forming) (rxn06864_c0), EC 6.3.4.10, 6.3.4.11, 6.3.4.15
   Apo-[carboxylase] + Biotinyl-5-AMP <-> AMP + H+ + Holo-[carboxylase]  (cytosol)
   Genes: WP_216753665.1

rubber biosynthesis
1. Farnesyl diphosphate:Isopentenyl diphosphate farnesyl cistransferase (rxn03843_c0), EC 2.5.1.-
   Isopentenyldiphosphate + Farnesyldiphosphate -> trans,trans,cis-Geranylgeranyl diphosphate + PPi + H+  (cytosol)
   Genes: WP_216754106.1

Synthesis and degradation of ketone bodies
1. acetyl-CoA:acetoacetyl-CoA C-acetyltransferase (thioester-hydrolysing, carboxymethyl-forming) (rxn01454_c0), EC 2.3.3.10, 4.1.3.5
   Acetoacetyl-CoA + H2O + Acetyl-CoA -> CoA + H+ + HMG-CoA  (cytosol)
   Genes: WP_216754606.1